Path2Models BMID000000141384: Carbon fixation pathways in prokaryotes
Organism: Thermanaerovibrio acidaminovorans (strain ATCC 49978 / DSM 6589 / Su883)
21 reactions and 58 genes.
The model assigns no subsystems; reactions are grouped by the KEGG pathway of their KEGG reaction, so a group may be only a fragment of its pathway. Arrows are two-way because the pipeline did not curate directions.

1. (S)-malate hydro-lyase (fumarate-forming) (MNXR2338_i), EC 4.2.1.2
   H2O + fumarate(2-) <-> (S)-malate  (intracellular)
   Genes: Taci_0302 or Taci_0303

2. (S)-malate:NAD+ oxidoreductase (MNXR3464_i), EC 1.1.1.299, 1.1.1.37, 1.1.1.38
   H(+) + NADH(2-) + oxaloacetate <-> NAD(+) + (S)-malate  (intracellular)

3. 5-methyltetrahydrofolate:NAD+ oxidoreductase (MNXR3644_i), EC 1.5.1.20
   H(+) + NADH(2-) + (6R)-5,10-methylenetetrahydrofolate <-> 5-methyltetrahydrofolate(2-) + NAD(+)  (intracellular)
   Genes: Taci_0142 or MetaCyc_GH4K_142_MONOMER

4. isocitrate hydro-lyase (cis-aconitate-forming) (MNXR30609_i), EC 4.2.1.3
   H2O + cis-aconitate(3-) <-> isocitrate(3-)  (intracellular)
   Genes: Taci_0020

5. Isocitrate:NADP+ oxidoreductase (decarboxylating) (MNXR31729_i), EC 1.1.1.42
   CO(2) + 2-oxoglutarate + NADPH <-> NADP(+) + isocitrate(3-)  (intracellular)
   Genes: Taci_0021

6. 5,10-methylenetetrahydrofolate:NADP+ oxidoreductase (MNXR3642_i), EC 1.5.1.5
   (6R)-5,10-methylenetetrahydrofolate + NADP(+) <-> (6R)-5,10-methenyltetrahydrofolate + NADPH  (intracellular)
   Genes: Taci_1086 or MetaCyc_GH4K_1125_MONOMER

7. 5,10-Methenyltetrahydrofolate 5-hydrolase (decyclizing) (MNXR3641_i), EC 3.5.4.9, 6.3.4.3
   H2O + (6R)-5,10-methenyltetrahydrofolate <-> H(+) + 10-formyltetrahydrofolate(2-)  (intracellular)
   Genes: Taci_1086 or MetaCyc_GH4K_1125_MONOMER

8. Formate:tetrahydrofolate ligase (ADP-forming) (MNXR2319_i), EC 3.5.4.9, 6.3.4.3
   ATP + formate + (6S)-5,6,7,8-tetrahydrofolate <-> 10-formyltetrahydrofolate(2-) + ADP + phosphate  (intracellular)
   Genes: Taci_0816 or Taci_0757 or Taci_0758 or MetaCyc_GH4K_829_MONOMER

9. citrate hydro-lyase (cis-aconitate-forming) (MNXR443_i), EC 4.2.1.3, 4.2.1.4
   H2O + cis-aconitate(3-) <-> citrate  (intracellular)
   Genes: Taci_0020 or MetaCyc_GH4K_20_MONOMER

10. acetyl-CoA:oxaloacetate C-acetyltransferase [(pro-S)-carboxymethyl-forming, ADP-phosphorylating] (MNXR389_i), EC 2.3.3.8, 4.1.3.6
   CoA + citrate + ATP <-> acetyl-CoA(4-) + oxaloacetate + ADP + phosphate  (intracellular)
   Genes: Taci_0447 or Taci_0022 or Taci_0023 or Taci_0024 or Taci_0339 or Taci_0340 or Taci_0341 or Taci_1369 or Taci_1370 or Taci_1371

11. pyruvate:ferredoxin 2-oxidoreductase (CoA-acetylating) (MNXR56605_i), EC 1.2.7.-, 1.2.7.1
   H(+) + CO(2) + reduced ferredoxin + acetyl-CoA(4-) <-> CoA + oxidized ferredoxin + pyruvate  (intracellular)
   Genes: Taci_1437 or Taci_1436 or MetaCyc_GH4K_378_MONOMER or MetaCyc_GH4K_588_MONOMER or MetaCyc_GH4K_619_MONOMER or MetaCyc_GH4K_993_MONOMER or MetaCyc_GH4K_1484_MONOMER

12. 2-oxoglutarate:ferredoxin oxidoreductase (decarboxylating) (MNXR3972_i), EC 1.2.7.3
   2 H(+) + CO(2) + 2 reduced ferredoxin + succinyl-CoA(5-) <-> CoA + 2 oxidized ferredoxin + 2-oxoglutarate  (intracellular)
   Genes: Taci_0585 or Taci_0586 or Taci_0587 or Taci_0588 or Taci_0614 or Taci_0615 or Taci_0964 or Taci_0965 or Taci_0966 or Taci_0967

13. carbon-monoxide,water:ferredoxin oxidoreductase (MNXR8397_i), EC 1.2.7.4
   CO(2) + reduced ferredoxin <-> oxidized ferredoxin + H2O + carbon monoxide(1+)  (intracellular)
   Genes: Taci_0194 or Taci_0415 or Taci_0416 or Taci_0433

14. ATP:pyruvate,phosphate phosphotransferase (MNXR4389_i), EC 2.7.9.1
   pyruvate + ATP + phosphate <-> H(+) + diphosphate(3-) + AMP + phosphoenolpyruvate  (intracellular)
   Genes: Taci_1059 or MetaCyc_GH4K_1095_MONOMER

15. phosphate:oxaloacetate carboxy-lyase (adding phosphate;phosphoenolpyruvate-forming) (MNXR4381_i), EC 4.1.1.31
   H(+) + oxaloacetate + phosphate <-> CO(2) + H2O + phosphoenolpyruvate  (intracellular)
   Genes: Taci_0386

16. ATP:pyruvate,water phosphotransferase (MNXR4414_i), EC 2.7.9.2
   H2O + pyruvate + ATP <-> 2 H(+) + AMP + phosphoenolpyruvate + phosphate  (intracellular)
   Genes: Taci_0833 or MetaCyc_GH4K_1095_MONOMER

17. Pyruvate:carbon-dioxide ligase (ADP-forming) (MNXR4112_i), EC 6.4.1.1
   pyruvate + ATP + bicarbonate <-> H(+) + oxaloacetate + ADP + phosphate  (intracellular)
   Genes: Taci_0241 or Taci_0294 or Taci_1435 or MetaCyc_GH4K_1483_MONOMER

18. acetyl-CoA:phosphate acetyltransferase (MNXR4502_i), EC 2.3.1.8
   CoA + acetyl phosphate(2-) <-> acetyl-CoA(4-) + phosphate  (intracellular)
   Genes: MetaCyc_GH4K_76_MONOMER

19. (R)-Methylmalonyl-CoA CoA-carbonylmutase (MNXR3604_i), EC 5.4.99.2
   succinyl-CoA(5-) <-> (R)-methylmalonyl-CoA(5-)  (intracellular)
   Genes: Taci_0288 or Taci_0289

20. Methylmalonyl-CoA epimerase (MNXR3601_i), EC 5.1.99.1
   (R)-methylmalonyl-CoA(5-) <-> (S)-methylmalonyl-CoA(5-)  (intracellular)
   Genes: Taci_0290

21. ATP:acetate phosphotransferase (MNXR390_i), EC 2.7.2.1, 2.7.2.15
   acetyl phosphate(2-) + ADP <-> acetate + ATP  (intracellular)
   Genes: Taci_1105 or MetaCyc_GH4K_1144_MONOMER

Genes: Taci_0585, Taci_0586, Taci_0587, Taci_0588, Taci_0614, Taci_0615, Taci_0964, Taci_0965, Taci_0966, Taci_0967, Taci_0302, Taci_0303, Taci_0020, MetaCyc_GH4K_20_MONOMER, Taci_0288, Taci_0289, Taci_0290, Taci_1105, MetaCyc_GH4K_1144_MONOMER, Taci_0021, Taci_1059, MetaCyc_GH4K_1095_MONOMER, Taci_0142, MetaCyc_GH4K_142_MONOMER, Taci_1086, MetaCyc_GH4K_1125_MONOMER, Taci_0816, Taci_0757, Taci_0758, MetaCyc_GH4K_829_MONOMER, Taci_0194, Taci_0415, Taci_0416, Taci_0433, Taci_1437, Taci_1436, MetaCyc_GH4K_378_MONOMER, MetaCyc_GH4K_588_MONOMER, MetaCyc_GH4K_619_MONOMER, MetaCyc_GH4K_993_MONOMER, MetaCyc_GH4K_1484_MONOMER, Taci_0447, Taci_0022, Taci_0023, Taci_0024, Taci_0339, Taci_0340, Taci_0341, Taci_1369, Taci_1370, Taci_1371, Taci_0386, Taci_0241, Taci_0294, Taci_1435, MetaCyc_GH4K_1483_MONOMER, Taci_0833, MetaCyc_GH4K_76_MONOMER